Exchange and demand reactions in an organism or community that the file does not name
Subsystem of l_helveticus_CNRZ32 (BioSystemsUM/lab_models), a genome-scale metabolic model of an organism or community that the file does not name. It holds 77 reactions.

Boundary reactions, extracellular, both ways: Octadecanoate (n-C18:0); L-Glutamate; H+; L-Leucine; Thiamin; L-Glutamine; Alpha D-glucose; Hexadecanoate (n-C16:0); L-Alanine; Tetradecanoic acid; Hexadecenoic acid; L-Tyrosine; Ammonium; Nicotinate; Folate; Biotin; L-Valine; Phosphate; L-Threonine; Adenine; H2O; L-Aspartate; Pyridoxal; Acetate; L-Serine; L-Cysteine; L-Methionine; L-Arginine; Glycine; L-Histidine; L-Tryptophan; Riboflavin; (R)-Pantothenate; L-Lysine; L-Isoleucine; Octadecenoate (n-C18:1); L-Proline; L-Phenylalanine.

Boundary reactions, cytoplasm, leaves the system: e-Biomass.

Boundary reactions, extracellular, leaves the system: Sucrose; Thymine; Thiosulfate; Lactose; L Ornithine; L-Asparagine; Formate; Uracil; Guanine; Inosine; Trehalose; Beta-D-Glucose; Ethanol; Methanethiol; Orotate; (2R,4S)-2-methyl-2,3,3,4-tetrahydroxytetrahydrofuran; Hydroquinone; Hypoxanthine; 4-Aminobenzoate; Citrate; Hydrogen sulfide; Alpha D galactose; Maltose; 2-(Hydroxymethyl)phenol; CO2; Beta D-Galactose; L-Lactate; Bicarbonate; Glycolaldehyde; Salicin; Arbutin; O2; Succinate; D-Lactate; D-Mannose; Acetaldehyde; 2 Hydroxybutyrate; Beta-D-fructose.